Porphyrin and chlorophyll metabolism in Latilactobacillus curvatus
Subsystem of Latilactobacillus_curvatus_ELA204023__testmultiplegenomes.RAST.fbamodel (TheMEMOLab/SalmonMicrobialGenomeAtlas_SMGA), a genome-scale metabolic model of Latilactobacillus curvatus. It holds 15 reactions and 3 genes.
The model file names no subsystems; reactions are grouped by the subsystem or pathway that their identifiers have in BiGG, VMH, KEGG or MetaCyc, so a group may be only a fragment of its pathway.

1. protoheme ferro lyase protoporphyrin forming, EC 4.99.1.1
   Protoporphyrin + Fe2+ <=> Heme + 2 H+  (cytosol_0)
   Genes: Latilactobacillus_curvatus_ELA204023__testmultiplegenomes.RAST.CDS.326 or Latilactobacillus_curvatus_ELA204023__testmultiplegenomes.RAST.CDS.325

2. ATP:cob(I)yrinic acid-a,c-diamide Cobeta-adenosyltransferase, EC 2.5.1.17
   ATP + H+ + Cob(I)yrinate diamide => Triphosphate + Adenosyl cobyrinate diamide  (cytosol_0)
   Genes: Latilactobacillus_curvatus_ELA204023__testmultiplegenomes.RAST.CDS.555

3. ATP:cobinamide Cobeta-adenosyltransferase, EC 2.5.1.17
   ATP + H+ + Cobinamide => Triphosphate + Adenosyl cobinamide  (cytosol_0)
   Genes: Latilactobacillus_curvatus_ELA204023__testmultiplegenomes.RAST.CDS.555

4. Adenosyl cobinamide kinase, EC 2.7.1.156
   ATP + Adenosyl cobinamide => ADP + H+ + Adenosyl cobinamide phosphate  (cytosol_0)
   Genes: unknown gene

5. Adenosyl cobinamide phosphate guanyltransferase, EC 2.7.7.62
   Adenosyl cobinamide phosphate + GTP => H+ + Adenosylcobinamide-GDP + PPi  (cytosol_0)
   Genes: unknown gene

6. Adenosylcobalamin 5'-phosphate synthase, EC 2.7.8.26
   Adenosylcobinamide-GDP + alpha-Ribazole => H+ + GMP + Calomide  (cytosol_0)
   Genes: unknown gene

7. ATP:cob(I)alamin Co-beta-adenosyltransferase, EC 2.5.1.17
   ATP + Cbl => Calomide + Triphosphate  (cytosol_0)
   Genes: Latilactobacillus_curvatus_ELA204023__testmultiplegenomes.RAST.CDS.555

8. Nicotinate nucleotide dimethylbenzimidazole phospho D ribosyltransferase, EC 2.4.2.21
   Dimethylbenzimidazole + Nicotinate ribonucleotide => alpha-Ribazole 5'-phosphate + H+ + Niacin  (cytosol_0)
   Genes: unknown gene

9. alpha-ribazole 5-phosphate phosphatase, EC 3.1.3.73
   H2O + alpha-Ribazole 5'-phosphate => Phosphate + alpha-Ribazole  (cytosol_0)
   Genes: unknown gene

10. 5 aminolevulinate hydro lyase adding 5 aminolevulinate and cyclizing porphobilinogen forming, EC 4.2.1.24
   2 5-Aminolevulinate => H+ + Porphobilinogen + 2 H2O  (cytosol_0)
   Genes: unknown gene

11. porphobilinogen 4 2 carboxyethyl 3 carboxymethylpyrrol 2 ylmethyltransferase hydrolysing, EC 2.5.1.61, 4.3.1.8
   4 Porphobilinogen + H2O => Hydroxymethylbilane + 4 NH3  (cytosol_0)
   Genes: unknown gene

12. Hydroxymethylbilane hydro-lyase(cyclizing), EC 4.2.1.75
   Hydroxymethylbilane => H2O + UroporphyrinogenIII  (cytosol_0)
   Genes: unknown gene

13. S-Adenosyl-L-methionine:uroporphyrin-III C-methyltransferase, EC 2.1.1.107
   2 S-Adenosyl-L-methionine + UroporphyrinogenIII => Precorrin 2 + H+ + 2 S-Adenosyl-homocysteine  (cytosol_0)
   Genes: unknown gene

14. S-Adenosyl-L-methionine:uroporphyrin-III C-methyltransferase, EC 1.3.1.76
   NAD + Precorrin 2 => Sirohydrochlorin + 2 H+ + NADH  (cytosol_0)
   Genes: unknown gene

15. S-Adenosyl-L-methionine:uroporphyrin-III C-methyltransferase, EC 4.99.1.4
   Sirohydrochlorin + Fe2+ => 2 H+ + Siroheme  (cytosol_0)
   Genes: unknown gene

Genes: Latilactobacillus_curvatus_ELA204023__testmultiplegenomes.RAST.CDS.326, Latilactobacillus_curvatus_ELA204023__testmultiplegenomes.RAST.CDS.325, Latilactobacillus_curvatus_ELA204023__testmultiplegenomes.RAST.CDS.555